One subsystem of AGORA2 Bacteroides fragilis CL05T00C42, a genome-scale metabolic model of Bacteroides fragilis CL05T00C42, version 2.01: 16 reactions and 23 genes.

1. 5aizc decarboxylase, EC 4.1.1.21
   5-amino-1-(5-phospho-D-ribosyl)imidazole-4-carboxylate + H+ => 5-amino-1-(5-phospho-D-ribosyl)imidazole + CO2  (cytosol)
   Genes: (unknown gene and HMPREF1079_RS01700) or HMPREF1079_RS01700

2. 5-Hydroxyisourate amidohydrolase
   5-Hydroxyisourate + H2O <=> 5-Hydroxy-2-oxo-4-ureido-2,5-dihydro-1H-imidazole-5-carboxylate + H+  (cytosol)
   Genes: HMPREF1079_RS06285 or WP_005802981.1

3. 2-oxo-4-hydroxy-4-carboxy-5-ureidoimidazoline decarboxylase, EC 4.1.1.97
   5-Hydroxy-2-oxo-4-ureido-2,5-dihydro-1H-imidazole-5-carboxylate + H+ => Allantoin + CO2  (cytosol)
   Genes: WP_032496705.1

4. adenosine hydrolase, EC 3.2.2.8
   Adenosine + H2O => Adenine + D-ribose  (cytosol)
   Genes: HMPREF1079_RS02130 or WP_005781763.1

5. Purine-Nucleoside Phosphorylase (Deoxyadenosine), EC 2.4.2.1
   2-deoxyadenosine + phosphate <=> 2-Deoxy-D-ribose 1-phosphate + Adenine  (cytosol)
   Genes: (HMPREF1079_RS16605 or HMPREF1079_RS07825) or WP_005789915.1

6. Purine-Nucleoside Phosphorylase (Deoxyguanosine), EC 2.4.2.1, 2.4.2.4
   Deoxyguanosine + phosphate <=> 2-Deoxy-D-ribose 1-phosphate + Guanine  (cytosol)
   Genes: (HMPREF1079_RS07825 or HMPREF1079_RS16605) or WP_005789915.1

7. Purine-Nucleoside Phosphorylase (Deoxyinosine), EC 2.4.2.1, 2.4.2.4
   Deoxyinosine + phosphate <=> 2-Deoxy-D-ribose 1-phosphate + Hypoxanthine  (cytosol)
   Genes: (HMPREF1079_RS07825 or HMPREF1079_RS16605) or WP_005789915.1

8. Purine-Nucleoside Phosphorylase (Inosine), EC 2.4.2.1, 2.4.2.15
   Inosine + phosphate <=> Hypoxanthine + alpha-D-Ribose 1-phosphate  (cytosol)
   Genes: (HMPREF1079_RS07825 or HMPREF1079_RS16605) or WP_005789915.1 or WP_005786213.1

9. Purine nucleoside:orthophosphate ribosyltransferase
   Nebularine + phosphate <=> Purine + alpha-D-Ribose 1-phosphate  (cytosol)
   Genes: WP_005789915.1

10. Purine-Nucleoside Phosphorylase (Guanosine), EC 2.4.2.1, 2.4.2.15
   Guanosine + phosphate <=> Guanine + alpha-D-Ribose 1-phosphate  (cytosol)
   Genes: (HMPREF1079_RS16605 or HMPREF1079_RS07825) or WP_005789915.1 or WP_005786213.1

11. dGTP:depurinated-DNA purine transferase
   dGTP + Depurinated DNA + 4 H+ <=> Dna-Containing-Guanine + Deoxyribose triphosphate  (cytosol)
   Genes: WP_005803648.1 or HMPREF1079_RS03515

12. 5-Nucleotidase (IMP), EC 3.1.3.5, 3.1.3.99
   H2O + IMP => Inosine + phosphate  (cytosol)
   Genes: HMPREF1079_RS13760 or HMPREF1079_RS19555 or WP_005801567.1 or HMPREF1079_RS13755 or HMPREF1079_RS05615

13. 5-Ureido-4-imidazole carboxylate hydrolase
   5-Ureido-4-imidazole carboxylate + H2O + 2 H+ <=> 4-Amino-5-imidazolecarboxylic acid + CO2 + Ammonium  (cytosol)
   Genes: HMPREF1079_RS03950 or WP_008768885.1

14. Ureidoglycine aminohydrolase, EC 3.5.3.26
   H2O + Ureidoglycine <=> Ammonium + (-)-Ureidoglycolate  (cytosol)
   Genes: WP_008768885.1 or HMPREF1079_RS03950

15. xanthine phosphoribosyltransferase, EC 2.4.2.22, 2.4.2.8
   5-Phospho-alpha-D-ribose 1-diphosphate + Xanthine => Diphosphate + Xanthosine 5-phosphate  (cytosol)
   Genes: 997880.3.480.peg

16. Xanthine phosphoribosyltransferase, reversible, EC 2.4.2.22, 2.4.2.8
   Diphosphate + Xanthosine 5-phosphate <=> 5-Phospho-alpha-D-ribose 1-diphosphate + Xanthine  (cytosol)
   Genes: HMPREF1079_RS16305 or (WP_005786581.1 or HMPREF1079_RS19060)

Genes: HMPREF1079_RS01700, HMPREF1079_RS06285, WP_005802981.1, HMPREF1079_RS02130, WP_005781763.1, WP_032496705.1, WP_005803648.1, HMPREF1079_RS03515, HMPREF1079_RS13760, HMPREF1079_RS19555, WP_005801567.1, HMPREF1079_RS13755, HMPREF1079_RS05615, WP_005789915.1, HMPREF1079_RS16605, HMPREF1079_RS07825, WP_005786213.1, HMPREF1079_RS03950, WP_008768885.1, 997880.3.480.peg, HMPREF1079_RS16305, WP_005786581.1, HMPREF1079_RS19060

Subsystem: Purine catabolism